Fatty Acid Metabolism in Acinetobacter baumannii AYE
Subsystem of iCN718 (mtefagh/sparseQFCA.jl), a genome-scale metabolic model of Acinetobacter baumannii AYE. It holds 5 reactions and 2 genes.
The model file names no subsystems; reactions are grouped by the subsystem or pathway that their identifiers have in BiGG, VMH, KEGG or MetaCyc, so a group may be only a fragment of its pathway.

1. TAM2
   Dodecanoyl-[acp] + FADH2 + O2 ⇌ ACP + Beta hydroxy dodecanoic acid + FAD  (cytosol)
   Genes: ABAYE_RS10300

2. TAM1
   Dodecanoyl-[acp] + O2 + Rubredoxin reduced ⇌ ACP + Beta hydroxy dodecanoic acid + Rubredoxin oxidized  (cytosol)
   Genes: ABAYE_RS10300

3. TAM4
   FADH2 + O2 + Tetradecanoyl-ACP ⇌ ACP + Beta hydroxy tetradecanoic acid + FAD  (cytosol)
   Genes: ABAYE_RS10300

4. TAM3
   O2 + Rubredoxin reduced + Tetradecanoyl-ACP ⇌ ACP + Beta hydroxy tetradecanoic acid + Rubredoxin oxidized  (cytosol)
   Genes: ABAYE_RS10300

5. FDR
   NADPH + Rubredoxin oxidized ⇌ H+ + NADP+ + Rubredoxin reduced  (cytosol)
   Genes: ABAYE_RS14180